One subsystem of Lactobacillus parabuchneri strain IPLA 11122 (Tjmoutinho/Lactobacillus), a genome-scale metabolic model of Lentilactobacillus parabuchneri: 7 reactions and 6 genes.
The model file names no subsystems; reactions are grouped by the subsystem or pathway that their identifiers have in BiGG, VMH, KEGG or MetaCyc, so a group may be only a fragment of its pathway.

- H2O + NAD + D-Erythrose4-phosphate -> NADH + 2 H+ + 4-Phosphoerythronate in the cytosol. D-erythrose 4-phosphate:NAD+ oxidoreductase (EC 1.2.1.72), encoded by 152331_._14_._peg_._157 or 152331_._14_._peg_._504.
- ATP + Pyridoxal <-> ADP + Pyridoxal phosphate + H+ in the cytosol. ATP:pyridoxal 5'-phosphotransferase (EC 2.7.1.35), encoded by 152331_._14_._peg_._251 or 152331_._14_._peg_._560.
- H2O + 4-(Phosphonooxy)-threonine -> Phosphate + 4-Hydroxy-L-threonine in the cytosol. O-Phospho-4-hydroxy-L-threonine phospho-lyase (adding water) (EC 4.2.3.1), encoded by 152331_._14_._peg_._561.
- ATP + Pyridoxol <-> ADP + H+ + Pyridoxine phosphate in the cytosol. ATP:pyridoxine 5'-phosphotransferase (EC 2.7.1.-, 2.7.1.35), encoded by 152331_._14_._peg_._251 or 152331_._14_._peg_._560.
- ATP + PM <-> ADP + H+ + Pyridoxamine phosphate in the cytosol. ATP:pyridoxal 5'-phosphotransferase (EC 2.7.1.35), encoded by 152331_._14_._peg_._251 or 152331_._14_._peg_._560.
- 2-Oxoglutarate + 4-(Phosphonooxy)-threonine <-> L-Glutamate + 2-Oxo-3-hydroxy-4-phosphobutanoate in the cytosol. O-Phospho-4-hydroxy-L-threonine:2-oxoglutarate aminotransferase (EC 2.6.1.52), encoded by 152331_._14_._peg_._791.
- L-Glutamine + Glyceraldehyde3-phosphate + D-Ribulose5-phosphate -> 3 H2O + Phosphate + Pyridoxal phosphate + L-Glutamate + H+ in the cytosol. Pyridoxal 5-phosphate synthase, no gene assigned.

Subsystem: Vitamin B6 metabolism